Central Metabolism in an organism or community that the file does not name
Subsystem of Bacteroides_carvme_gapfilled_arul (Aruldoss-Immanuel/Community_model), a genome-scale metabolic model of an organism or community that the file does not name. It holds 6 reactions and 6 genes.
The model file names no subsystems; reactions are grouped by the subsystem or pathway that their identifiers have in BiGG, VMH, KEGG or MetaCyc, so a group may be only a fragment of its pathway.

1. 1,3-propanediol dehydrogenase, EC 1.1.1.202
   3-Hydroxypropanal + H+ + NADH <-> 1,3-Propanediol + NAD+  (cytosol)

2. Oxidative decarboxylation of acetolacate chemical
   (S)-2-Acetolactate + H+ + 0.5 O2 -> CO2 + Diacetyl + H2O  (cytosol)

3. Fumarate reductase / succinate dehydrogenase (irreversible) (periplasmic, membrane potential dissipating)
   2 H+ [periplasm] + Menaquinone 8 [cytosol] + Succinate [cytosol] -> Fumarate [cytosol] + 2 H+ [cytosol] + Menaquinol 8 [cytosol]
   Genes: QMW85477_1 and QMW85478_1 and QMW85479_1

4. Isobutyryl-CoA mutase, EC 5.4.99.13
   Butanoyl-CoA <-> Isobutyryl-CoA  (cytosol)

5. Inositol 2-dehydrogenase, EC 1.1.1.18
   Myo-Inositol + NAD+ -> 2-Inosose + H+ + NADH  (cytosol)
   Genes: QMW85860_1 or QMW85959_1

6. Pyruvate,phosphate dikinase., EC 2.7.9.1
   ATP + Phosphate + Pyruvate -> AMP + H+ + Phosphoenolpyruvate + Diphosphate  (cytosol)
   Genes: QMW87685_1

Genes: QMW85477_1, QMW85478_1, QMW85479_1, QMW85860_1, QMW85959_1, QMW87685_1